AGORA2 Salmonella enterica subsp enterica serovar Agona str 71 E 05: Beta-alanine metabolism
Organism: Salmonella enterica subsp enterica serovar Agona str 71 E 05
8 reactions and 18 genes.

1. Aminobutyraldehyde Dehydrogenase, EC 1.2.1.-, 1.2.1.19, 1.2.1.3
   4-Aminobutanal + H2O + NAD+ → 4-Aminobutanoate + 2 H+ + NADH  (cytosol)
   Genes: (SA71_RS00355 or WP_000183988.1 or WP_001097674.1 or WP_000985847.1 or WP_001075642.1 or WP_000153505.1) or SA71_RS13255 or (SA71_RS08545 or WP_000799940.1 or WP_001289141.1)

2. 4-Aminobutyraldehyde:nad[c]+ oxidoreductase, EC 1.2.1.3
   4-Aminobutanal + H2O + NADP+ ⇌ 4-Aminobutanoate + 2 H+ + NADPH  (cytosol)
   Genes: WP_000153505.1 or WP_001075642.1 or WP_000985847.1 or WP_001097674.1 or WP_000183988.1 or SA71_RS00355

3. Aspartate 1-Decarboxylase, EC 4.1.1.11, 4.1.1.15
   L-aspartate + H+ → beta-alanine + CO2  (cytosol)
   Genes: 1265635.3.4353.peg

4. beta-Alanyl-N(pai)-methyl-L-histidine hydrolase
   Anserine + H2O ⇌ 3-Methylhistidine + beta-alanine  (cytosol)
   Genes: WP_000444529.1

5. N-(D-1-carboxyethyl)-beta-alanine:NAD+ oxidoreductase(beta-alanine-forming)
   beta-Alanopine + H2O + NAD+ ⇌ beta-alanine + H+ + NADH + Pyruvate  (cytosol)
   Genes: SA71_RS05345 or WP_000624379.1

6. N-Acetyl-beta-alanine amidohydrolase
   H2O + N-Acetyl-beta-alanine ⇌ Acetate + beta-alanine  (cytosol)
   Genes: SA71_RS03075 or WP_000271186.1

7. beta-Alanyl-CoA cmmonia-lyase
   beta-Alanyl-CoA ⇌ H+ + Ammonium + acryloyl-CoA(4-)  (cytosol)
   Genes: SA71_RS18400 or WP_010835126.1

8. Beta-Aminopropion Aldehyde:NAD+ Oxidoreductase
   beta-Aminopropion aldehyde + H2O + NAD+ → beta-alanine + 2 H+ + NADH  (cytosol)
   Genes: SA71_RS00355 or WP_000183988.1 or WP_001097674.1 or WP_001075642.1 or WP_000985847.1 or WP_000153505.1